One subsystem of iJO1366 (dn8-bit/Muacc), a genome-scale metabolic model of Escherichia coli str. K-12 substr. MG1655: 40 reactions and 41 genes.

reaction | equation | compartment | EC | gene rule | PMID
carbamoyl-phosphate synthase (glutamine-hydrolysing) | 2 ATP + H2O + L-Glutamine + Bicarbonate -> 2 H+ + Phosphate + 2 ADP + Carbamoyl phosphate + L-Glutamate | cytoplasm | 6.3.5.5 | carA [b0032] and carB [b0033] | -
ornithine carbamoyltransferase | Ornithine + Carbamoyl phosphate <-> H+ + L-Citrulline + Phosphate | cytoplasm | 2.1.3.3 | argI [b4254] or argF [b0273] | -
argininosuccinate synthase | L-Citrulline + ATP + L-Aspartate -> AMP + Diphosphate + N(omega)-(L-Arginino)succinate + H+ | cytoplasm | 6.3.4.5 | argG [b3172] | -
argininosuccinate lyase | N(omega)-(L-Arginino)succinate <-> Fumarate + L-Arginine | cytoplasm | 4.3.2.1 | argH [b3960] | -
Arginine succinyltransferase | L-Arginine + Succinyl-CoA -> H+ + N2-Succinyl-L-arginine + CoA | cytoplasm | 2.3.1.109 | astA [b1747] | -
Succinylarginine dihydrolase | 2 H+ + N2-Succinyl-L-arginine + 2 H2O -> 2 Ammonium + CO2 + N2-Succinyl-L-ornithine | cytoplasm | 2.6.1.69 | astB [b1745] | -
Succinylornithine transaminase | 2-Oxoglutarate + N2-Succinyl-L-ornithine -> N2-Succinyl-L-glutamate 5-semialdehyde + L-Glutamate | cytoplasm | 2.6.1.81 | astC [b1748] | -
glutamate 5-kinase | ATP + L-Glutamate -> L-Glutamate 5-phosphate + ADP | cytoplasm | 2.7.2.11 | proB [b0242] | -
glutamate-5-semialdehyde dehydrogenase | L-Glutamate 5-phosphate + H+ + NADPH -> NADP+ + L-Glutamate 5-semialdehyde + Phosphate | cytoplasm | 1.2.1.41 | proA [b0243] | -
L-glutamate 5-semialdehyde dehydratase (spontaneous) | L-Glutamate 5-semialdehyde -> H+ + 1-Pyrroline-5-carboxylate + H2O | cytoplasm | - | none (spontaneous) | -
1-pyrroline-5-carboxylate dehydrogenase | NAD+ + 1-Pyrroline-5-carboxylate + 2 H2O -> H+ + NADH + L-Glutamate | cytoplasm | 1.5.1.12 | putA [b1014] | -
acetylornithine transaminase | N2-Acetyl-L-ornithine + 2-Oxoglutarate <-> N-Acetyl-L-glutamate 5-semialdehyde + L-Glutamate | cytoplasm | 2.6.1.11 | astC [b1748] or argD [b3359] | -
N-acetylornithine deacetylase | H2O + N-Acetyl-L-glutamate 5-semialdehyde -> L-Glutamate 5-semialdehyde + Acetate | cytoplasm | - | argE [b3957] | -
N-acetyl-g-glutamyl-phosphate reductase | NADP+ + Phosphate + N-Acetyl-L-glutamate 5-semialdehyde <-> H+ + N-Acetyl-L-glutamyl 5-phosphate + NADPH | cytoplasm | 1.2.1.38 | argC [b3958] | -
N-acetylglutamate synthase | Acetyl-CoA + L-Glutamate -> H+ + CoA + N-Acetyl-L-glutamate | cytoplasm | 2.3.1.1 | argA [b2818] | -
acetylglutamate kinase | ATP + N-Acetyl-L-glutamate -> N-Acetyl-L-glutamyl 5-phosphate + ADP | cytoplasm | 2.7.2.8 | argB [b3959] | -
pyrroline-5-carboxylate reductase | 2 H+ + NADPH + 1-Pyrroline-5-carboxylate -> NADP+ + L-Proline | cytoplasm | 1.5.1.2 | proC [b0386] | -
Proline dehydrogenase | L-Proline + FAD -> FADH2 + H+ + 1-Pyrroline-5-carboxylate | cytoplasm | 1.5.99.8 | putA [b1014] | -
Succinylglutamic semialdehyde dehydrogenase | NAD+ + N2-Succinyl-L-glutamate 5-semialdehyde + H2O -> 2 H+ + NADH + N2-Succinyl-L-glutamate | cytoplasm | 1.2.1.71 | astD [b1746] | -
Succinylglutamate desuccinylase | H2O + N2-Succinyl-L-glutamate -> L-Glutamate + Succinate | cytoplasm | 3.5.1.96 | astE [b1744] | -
arginine decarboxylase | H+ + L-Arginine -> Agmatine + CO2 | cytoplasm | 4.1.1.19 | adiA [b4117] | -
agmatinase | H2O + Agmatine -> Urea + Putrescine | cytoplasm | 3.5.3.11 | speB [b2937] | -
Putrescine Transaminase | 2-Oxoglutarate + Putrescine -> 4-Aminobutanal + L-Glutamate | cytoplasm | 2.6.1.29 | patA [b3073] | -
Aminobutyraldehyde dehydrogenase | NAD+ + 4-Aminobutanal + H2O -> 2 H+ + NADH + 4-Aminobutanoate | cytoplasm | 1.2.1.19 | patD [b1444] | -
4-aminobutyrate transaminase | 2-Oxoglutarate + 4-Aminobutanoate -> Succinic semialdehyde + L-Glutamate | cytoplasm | 2.6.1.19 | gabT [b2662] or puuE [b1302] | -
gamma-hydroxybutyrate dehydrogenase (NADH) | H+ + NADH + Succinic semialdehyde <-> NAD+ + gamma-hydroxybutyrate | cytoplasm | 1.1.1.61 | yihU [b3882] | -
succinate-semialdehyde dehydrogenase (NADP) | NADP+ + H2O + Succinic semialdehyde -> 2 H+ + NADPH + Succinate | cytoplasm | 1.2.1.16 | gabD [b2661] or sad [b1525] | -
succinate-semialdehyde dehydrogenase (NAD) | NAD+ + H2O + Succinic semialdehyde -> 2 H+ + NADH + Succinate | cytoplasm | 1.2.1.24 | sad [b1525] | -
spermidine synthase | S-Adenosylmethioninamine + Putrescine -> H+ + 5-Methylthioadenosine + Spermidine | cytoplasm | 2.5.1.16 | speE [b0121] | -
methylthioadenosine nucleosidase | H2O + 5-Methylthioadenosine -> Adenine + 5-Methylthio-D-ribose | cytoplasm | 3.2.2.16 | mtn [b0159] | -
Glutathionylspermidine synthetase | ATP + Reduced glutathione + Spermidine -> H+ + Glutathionylspermidine + Phosphate + ADP | cytoplasm | 6.3.1.8 | gss [b2988] | -
Glutathionylspermidine amidase | Glutathionylspermidine + H2O -> Reduced glutathione + Spermidine | cytoplasm | 3.5.1.78 | gss [b2988] | -
Spermidine acetyltransferase | Acetyl-CoA + Spermidine -> N1-Acetylspermidine + H+ + CoA | cytoplasm | 2.3.1.57 | speG [b1584] | -
Spermidine acetyltransferase (N8) | Acetyl-CoA + Spermidine -> H+ + CoA + N8-Acetylspermidine | cytoplasm | 2.3.1.57 | speG [b1584] | -
arginine decarboxylase | L-Arginine + H+ -> Agmatine + CO2 | periplasm | 4.1.1.19 | speA [b2938] | -
aminopeptidase (pro-gly) | L-Prolinylglycine + H2O -> L-Proline + Glycine | cytoplasm | 3.4.11.2 | ((pepA [b4260] or pepD [b0237]) or pepB [b2523]) or pepN [b0932] | -
acetylornithine deacetylase | N2-Acetyl-L-ornithine + H2O -> Ornithine + Acetate | cytoplasm | 3.5.1.16 | argE [b3957] | -
Ornithine Decarboxylase | Ornithine + H+ -> CO2 + Putrescine | cytoplasm | 4.1.1.17 | speC [b2965] or speF [b0693] | -
adenosylmethionine decarboxylase | S-Adenosyl-L-methionine + H+ -> S-Adenosylmethioninamine + CO2 | cytoplasm | 4.1.1.50 | speD [b0120] | -
aminopropylcadaverine synthase | S-Adenosylmethioninamine + 1,5-Diaminopentane -> H+ + 5-Methylthioadenosine + N-3-aminopropyl-1,5-diaminopentane | cytoplasm | 2.5.1.16 | speE [b0121] | -

Subsystem: Arginine and Proline Metabolism